One subsystem of AGORA2 Streptococcus pneumoniae SPAR27, a genome-scale metabolic model of Streptococcus pneumoniae SPAR27, version 2.01: 8 reactions and 8 genes.

1. D-Fructose 1-Phosphate D-Glyceraldehyde-3-Phosphate-Lyase, EC 4.1.2.13
   D-Fructose 1-phosphate <=> Dihydroxyacetone phosphate + D-Glyceraldehyde  (cytosol)
   Genes: SPAR27_RS06145

2. L-fuculose 1-phosphate aldolase, EC 4.1.2.17
   L-Fuculose 1-phosphate <=> Dihydroxyacetone phosphate + (S)-lactaldehyde  (cytosol)
   Genes: SPAR27_RS13435

3. L-fucose isomerase, EC 5.3.1.25
   L-fucose <=> L-fuculose  (cytosol)
   Genes: SPAR27_RS13400

4. L-fuculokinase, EC 2.7.1.51
   ATP + L-fuculose => ADP + L-Fuculose 1-phosphate + H+  (cytosol)
   Genes: SPAR27_RS13440

5. Hexokinase (D-Fructose:ATP), EC 2.7.1.1, 2.7.1.4
   ATP + D-Fructose => ADP + D-Fructose 6-phosphate + H+  (cytosol)
   Genes: SPAR27_RS11110

6. mannitol-1-phosphate 5-dehydrogenase, EC 1.1.1.17
   D-Mannitol 1-phosphate + NAD+ <=> D-Fructose 6-phosphate + H+ + NADH  (cytosol)
   Genes: SPAR27_RS05335

7. Mannose-6-Phosphate Isomerase, EC 5.3.1.8
   D-Mannose 6-phosphate <=> D-Fructose 6-phosphate  (cytosol)
   Genes: SPAR27_RS06730

8. Alpha-galactosidase (EC 3.2.1.22)
   H2O + mannotriose (beta-1,4) <=> D-Galactose + Melibiose  (cytosol)
   Genes: SPAR27_RS11865

Subsystem: Fructose and mannose metabolism